AGORA2 Staphylococcus aureus subsp aureus GR1: Purine synthesis
Organism: Staphylococcus aureus subsp aureus GR1
11 reactions and 11 genes.

1. adenylsuccinate lyase, EC 4.3.2.2
   N6-(1,2-Dicarboxyethyl)-AMP <=> AMP + Fumarate  (cytosol)
   Genes: OOK_RS0109310

2. adenylosuccinate lyase, EC 4.3.2.2
   (S)-2-[5-Amino-1-(5-phospho-D-ribosyl)imidazole-4-carboxamido]succinate <=> 5-Amino-1-(5-Phospho-D-ribosyl)imidazole-4-carboxamide + Fumarate  (cytosol)
   Genes: OOK_RS0109310

3. Phosphoribosylaminoimidazolecarboxamide Formyltransferase, EC 2.1.2.3
   10-Formyltetrahydrofolate + 5-Amino-1-(5-Phospho-D-ribosyl)imidazole-4-carboxamide <=> 5-Formamido-1-(5-phospho-D-ribosyl)imidazole-4-carboxamide + 5,6,7,8-Tetrahydrofolate  (cytosol)
   Genes: 1144272.3.625_12.peg

4. IMP Cyclohydrolase, EC 2.1.2.3, 3.5.4.10
   Water + IMP <=> 5-Formamido-1-(5-phospho-D-ribosyl)imidazole-4-carboxamide  (cytosol)
   Genes: 1144272.3.625_12.peg

5. Glutamine Phosphoribosyldiphosphate Amidotransferase, EC 2.4.2.14
   L-glutamine + Water + 5-Phospho-alpha-D-ribose 1-diphosphate => L-glutamate + Diphosphate + 5-Phospho-beta-D-ribosylamine  (cytosol)
   Genes: 1144272.3.622.peg

6. phosphoribosylglycinamide synthetase, EC 6.3.4.13
   ATP + Glycine + 5-Phospho-beta-D-ribosylamine => ADP + N1-(5-Phospho-D-ribosyl)glycinamide + proton + hydrogenphosphate  (cytosol)
   Genes: 1144272.3.626.peg

7. phosphoribosylglycinamide formyltransferase, irreversible, EC 2.1.2.2
   10-Formyltetrahydrofolate + N1-(5-Phospho-D-ribosyl)glycinamide => N2-Formyl-N1-(5-phospho-D-ribosyl)glycinamide + proton + 5,6,7,8-Tetrahydrofolate  (cytosol)
   Genes: 1144272.3.624_3.peg

8. Phosphoribosylformylglycinamidine Synthase, EC 6.3.5.3
   ATP + N2-Formyl-N1-(5-phospho-D-ribosyl)glycinamide + L-glutamine + Water => ADP + 2-(Formamido)-N1-(5-phospho-D-ribosyl)acetamidine + L-glutamate + proton + hydrogenphosphate  (cytosol)
   Genes: 1144272.3.619_7.peg or 1144272.3.620_6.peg or 1144272.3.621_5.peg

9. phosphoribosylaminoimidazole synthase, EC 6.3.3.1
   ATP + 2-(Formamido)-N1-(5-phospho-D-ribosyl)acetamidine => ADP + 5-amino-1-(5-phospho-D-ribosyl)imidazole + 2 proton + hydrogenphosphate  (cytosol)
   Genes: 1144272.3.623_8.peg

10. Phosphoribosylaminoimidazole carboxylase, EC 4.1.1.21
   5-amino-1-(5-phospho-D-ribosyl)imidazole + ATP + Bicarbonate => 5-amino-1-(5-phospho-D-ribosyl)imidazole-4-carboxylate + ADP + proton + hydrogenphosphate  (cytosol)
   Genes: 1144272.3.617_9.peg

11. phosphoribosylaminoimidazolesuccinocarboxamide synthase, EC 6.3.2.6
   5-amino-1-(5-phospho-D-ribosyl)imidazole-4-carboxylate + L-aspartate + ATP => (S)-2-[5-Amino-1-(5-phospho-D-ribosyl)imidazole-4-carboxamido]succinate + ADP + proton + hydrogenphosphate  (cytosol)
   Genes: 1144272.3.618_10.peg

Genes: OOK_RS0109310, 1144272.3.625_12.peg, 1144272.3.617_9.peg, 1144272.3.624_3.peg, 1144272.3.622.peg, 1144272.3.626.peg, 1144272.3.623_8.peg, 1144272.3.618_10.peg, 1144272.3.619_7.peg, 1144272.3.620_6.peg, 1144272.3.621_5.peg